F. saccharivorans DSM26062 (complicatedZ/CGP): Fructose and mannose metabolism
Organism: an organism or community that the file does not name
5 reactions and 5 genes.
The model file names no subsystems; reactions are grouped by the subsystem or pathway that their identifiers have in BiGG, VMH, KEGG or MetaCyc, so a group may be only a fragment of its pathway.

1. ATP:D-fructose-1-phosphate 6-phosphotransferase (rxn01492_c0), EC 2.7.1.56
   ATP + D-fructose-1-phosphate -> ADP + H+ + D-fructose-1,6-bisphosphate  (cytosol)
   Genes: HJPPFMEN_03163

2. ATP:L-rhamnulose 1-phosphotransferase (rxn02161_c0), EC 2.7.1.5
   ATP + L-Rhamnulose -> ADP + H+ + L-Rhamnulose 1-phosphate  (cytosol)
   Genes: HJPPFMEN_02724

3. L-Rhamnulose-1-phosphate lactaldehyde-lyase (rxn01621_c0), EC 4.1.2.19
   L-Rhamnulose 1-phosphate <-> Glycerone-phosphate + L-Lactaldehyde  (cytosol)
   Genes: HJPPFMEN_02722

4. D-Fructose 1-phosphate D-glyceraldehyde-3-phosphate-lyase (rxn01870_c0), EC 4.1.2.13
   D-fructose-1-phosphate <-> Glycerone-phosphate + D-Glyceraldehyde  (cytosol)
   Genes: HJPPFMEN_02351

5. D-Mannose 6-phosphate 1,6-phosphomutase (rxn01329_c0), EC 5.4.2.8
   D-mannose-6-phosphate <-> D-Mannose1-phosphate  (cytosol)
   Genes: HJPPFMEN_02166